anhydromuropeptides recycling II in Cupriavidus necator
Subsystem of Cupriavidus_necator_Comp2GPR (vttresearch/Comp2GPR), a genome-scale metabolic model of Cupriavidus necator. It holds 4 reactions and 5 genes.
The model file names no subsystems; reactions are grouped by the subsystem or pathway that their identifiers have in BiGG, VMH, KEGG or MetaCyc, so a group may be only a fragment of its pathway.

1. RXN0-5225 (RXN0_5225), EC 3.5.1.28
   GlcNAc-1,6-anhMurNAc-L-Ala-γ-D-Glu-DAP-D-Ala + H2O <-> N-acetyl-β-D-glucosamine-1,6-anhydro-N-acetyl-β-D-muramate + L-alanyl-γ-D-glutamyl-meso-2,6-diaminopimeloyl-D-alanine  (cytosol)
   Genes: amiC or h16_A3236

2. RXN0-5226 (RXN0_5226), EC 3.2.1.52
   N-acetyl-β-D-glucosamine-1,6-anhydro-N-acetyl-β-D-muramate + H2O -> 1,6-anhydro-N-acetyl-β-muramate + N_acetyl_D_glucosamine  (cytosol)
   Genes: h16_A2550

3. RXN0-4621 (RXN0_4621), EC 2.7.1.170
   ATP + H2O + 1,6-anhydro-N-acetyl-β-muramate <-> ADP + N-acetyl-D-muramate 6-phosphate + H+  (cytosol)
   Genes: h16_A0488

4. RXN0-5227 (RXN0_5227), EC 3.4.17.13
   H2O + L-alanyl-γ-D-glutamyl-meso-2,6-diaminopimeloyl-D-alanine -> L-alanyl-γ-D-glutamyl-meso-diaminopimelate + D-alanine  (cytosol)
   Genes: mccF